# Cardiolipin Biosynthesis CL(15:0/i-17:0/i-17:0/i-21:0) (SMP0223266, PW224959)

Organism: Homo sapiens
Category: Metabolic

## Summary
Cardiolipin (CL) is an important component of the inner mitochondrial membrane where it constitutes about 20% of the total lipid composition. It is essential for the optimal function of numerous enzymes that are involved in mitochondrial energy metabolism (Wikipedia). Cardiolipin biosynthesis occurs mainly in the mitochondria, but there also exists an alternative synthesis route for CDP-diacylglycerol that takes place in the endoplasmic reticulum. This second route may supplement this pathway. All membrane-localized enzymes are coloured dark green in the image. First, dihydroxyacetone phosphate (or glycerone phosphate) from glycolysis is used by the cytosolic enzyme glycerol-3-phosphate dehydrogenase [NAD(+)] to synthesize sn-glycerol 3-phosphate. Second, the mitochondrial outer membrane enzyme glycerol-3-phosphate acyltransferase esterifies an acyl-group to the sn-1 position of sn-glycerol 3-phosphate to form 1-acyl-sn-glycerol 3-phosphate (lysophosphatidic acid or LPA). Third, the enzyme 1-acyl-sn-glycerol-3-phosphate acyltransferase converts LPA into phosphatidic acid (PA or 1,2-diacyl-sn-glycerol 3-phosphate) by esterifying an acyl-group to the sn-2 position of the glycerol backbone. PA is then transferred to the inner mitochondrial membrane to continue cardiolipin synthesis. Fourth, magnesium-dependent phosphatidate cytidylyltransferase catalyzes the conversion of PA into CDP-diacylglycerol. Fifth, CDP-diacylglycerol--glycerol-3-phosphate 3-phosphatidyltransferase synthesizes phosphatidylglycerophosphate (PGP). Sixth, phosphatidylglycerophosphatase and protein-tyrosine phosphatase dephosphorylates PGP to form phosphatidylglycerol (PG). Last, cardiolipin synthase catalyzes the synthesis of cardiolipin by transferring a phosphatidyl group from a second CDP-diacylglycerol to PG. It requires a divalent metal cation cofactor.

## Reactions among these elements
1. Dihydroxyacetone phosphate + NADH => Glycerol 3-phosphate + NAD; catalysed by Glycerol-3-phosphate dehydrogenase [NAD(+)], cytoplasmic (GPD1)
2. CDP-DG(15:0/15:0) + Glycerol 3-phosphate => PGP(15:0/15:0) + Cytidine monophosphate; catalysed by CDP-diacylglycerol--glycerol-3-phosphate 3-phosphatidyltransferase, mitochondrial

## Proteins
Glycerol-3-phosphate dehydrogenase [NAD(+)], cytoplasmic (GPD1, P21695); 1-Acyl-sn-glycerol-3-phosphate acyltransferase epsilon (AGPAT5, Q9NUQ2); Phosphatidate cytidylyltransferase 2 (CDS2, O95674); CDP-diacylglycerol--glycerol-3-phosphate 3-phosphatidyltransferase, mitochondrial (PGS1, Q32NB8); Phosphatidylglycerophosphatase and protein-tyrosine phosphatase 1 (PTPMT1, Q8WUK0); Cardiolipin synthase (CRLS1, Q9UJA2); Glycerol-3-phosphate acyltransferase

## Genes in the diagram
GPAM

## Metabolites
CDP-DG(15:0/15:0); Coenzyme A; Cytidine monophosphate; Cytidine triphosphate; Dihydroxyacetone phosphate; Glycerol 3-phosphate; Hydrogen Ion; LysoPA(15:0/0:0); NAD; NADH; Oleoyl-CoA; PA(15:0/15:0); PG(16:0/16:0); PGP(15:0/15:0); Phosphate; Pyrophosphate; Tetradecanoyl-CoA ; Water

## References
PMID 16678169, PMID 21173190, PMID 22409430, PMID 16460752, PMID 24549054, PMID 7772607, PMID 14702039, PMID 17974005